Methane metabolism in Serratia sp. AS13
Subsystem of Path2Models BMID000000142386, a genome-scale metabolic model of Serratia sp. AS13. It holds 28 reactions and 55 genes.
The model assigns no subsystems; reactions are grouped by the KEGG pathway of their KEGG reaction, so a group may be only a fragment of its pathway. Arrows are two-way because the pipeline did not curate directions.

1. D-fructose-1,6-bisphosphate D-glyceraldehyde-3-phosphate-lyase (glycerone-phosphate-forming) (MNXR2184_i), EC 4.1.2.13
   D-fructofuranose 1,6-bisphosphate(4-) <-> D-glyceraldehyde 3-phosphate + glycerone phosphate  (intracellular)
   Genes: SerAS13_0955 or SerAS13_2210 or SerAS13_3775 or SerAS13_4152
   KEGG R01068, R01070

2. ATP:glycerone phosphotransferase (MNXR1537_i), EC 2.7.1.29
   H(+) + ADP + glycerone phosphate <-> ATP + glycerone  (intracellular)
   Genes: SerAS13_4387 or SerAS13_4388
   KEGG R01011

3. ATP:D-fructose-6-phosphate 1-phosphotransferase (MNXR39694_i), EC 2.7.1.11
   H(+) + D-fructofuranose 1,6-bisphosphate(4-) + ADP <-> ATP + beta-D-fructofuranose 6-phosphate(2-)  (intracellular)
   Genes: SerAS13_2213 or SerAS13_4904 or SerAS13_0404 or SerAS13_4896
   KEGG R00756, R04779

4. D-Fructose-1,6-bisphosphate 1-phosphohydrolase (MNXR39683_i), EC 3.1.3.11
   H2O + D-fructofuranose 1,6-bisphosphate(4-) <-> beta-D-fructofuranose 6-phosphate(2-) + phosphate  (intracellular)
   Genes: SerAS13_0404 or SerAS13_4896 or SerAS13_2213 or SerAS13_4904
   KEGG R00762, R04780

5. 3-Phosphoserine:2-oxoglutarate aminotransferase (MNXR32268_i), EC 2.6.1.52
   2-oxoglutarate + O-phospho-L-serine <-> 3-phospho-hydroxypyruvate + L-glutamate  (intracellular)
   Genes: SerAS13_1678
   KEGG R04173

6. 3-Phospho-D-glycerate:NAD+ 2-oxidoreductase (MNXR4184_i), EC 1.1.1.95
   H(+) + NADH(2-) + 3-phospho-hydroxypyruvate <-> 3-phospho-D-glycerate + NAD(+)  (intracellular)
   Genes: SerAS13_2511 or SerAS13_4130
   KEGG R01513

7. 2-Phospho-D-glycerate 2,3-phosphomutase (MNXR4195_i), EC 5.4.2.1, 5.4.2.4
   3-phospho-D-glycerate <-> 2-phospho-D-glycerate  (intracellular)
   Genes: SerAS13_0618 or SerAS13_1261 or SerAS13_4158 or SerAS13_4917
   KEGG R01518

8. 2-phospho-D-glycerate hydro-lyase (phosphoenolpyruvate-forming) (MNXR1898_i), EC 4.2.1.11
   H2O + phosphoenolpyruvate <-> 2-phospho-D-glycerate  (intracellular)
   Genes: SerAS13_0730
   KEGG R00658

9. (S)-malate:NAD+ oxidoreductase (MNXR3464_i), EC 1.1.1.299, 1.1.1.37, 1.1.1.38
   H(+) + NADH(2-) + oxaloacetate <-> NAD(+) + (S)-malate  (intracellular)
   Genes: SerAS13_0409
   KEGG R00342

10. D-Glycerate:NAD+ 2-oxidoreductase (MNXR2769_i), EC 1.1.1.26, 1.1.1.29, 1.1.1.79, 1.1.1.81
   H(+) + NADH(2-) + 3-hydroxypyruvate <-> D-glycerate + NAD(+)  (intracellular)
   Genes: SerAS13_1882 or SerAS13_2481
   KEGG R01388

11. Formate:NAD+ oxidoreductase (MNXR2200_i), EC 1.2.1.2
   formate + NAD(+) <-> NADH(2-) + CO(2)  (intracellular)
   Genes: SerAS13_0042 or SerAS13_0043 or SerAS13_0044 or SerAS13_4322
   KEGG R00519

12. phosphate:oxaloacetate carboxy-lyase (adding phosphate;phosphoenolpyruvate-forming) (MNXR4381_i), EC 4.1.1.31
   H(+) + oxaloacetate + phosphate <-> CO(2) + H2O + phosphoenolpyruvate  (intracellular)
   Genes: SerAS13_4878 or SerAS13_2040 or SerAS13_4710
   KEGG R00345

13. pyruvate:ferredoxin 2-oxidoreductase (CoA-acetylating) (MNXR56605_i), EC 1.2.7.-, 1.2.7.1
   H(+) + CO(2) + reduced ferredoxin + acetyl-CoA(4-) <-> CoA + oxidized ferredoxin + pyruvate  (intracellular)
   Genes: SerAS13_1674 or SerAS13_2419 or SerAS13_2420 or SerAS13_3303 or SerAS13_3304 or SerAS13_3305 or SerAS13_3306 or SerAS13_4213 or SerAS13_4214 or SerAS13_4215 or SerAS13_4872 or SerAS13_2601
   KEGG R01196

14. ATP:pyruvate,water phosphotransferase (MNXR4414_i), EC 2.7.9.2
   H2O + pyruvate + ATP <-> 2 H(+) + AMP + phosphoenolpyruvate + phosphate  (intracellular)
   Genes: SerAS13_1752 or SerAS13_2117 or SerAS13_2130 or SerAS13_2864
   KEGG R00199

15. formate:NADP+ oxidoreductase (MNXR6148_i), EC 1.2.1.2, 1.2.1.43
   formate + NADP(+) <-> CO(2) + NADPH  (intracellular)
   Genes: SerAS13_0042 or SerAS13_0043 or SerAS13_0044 or SerAS13_4322
   KEGG R00134

16. S-(hydroxymethyl)glutathione dehydrogenase (MNXR2062_i), EC 1.-.-.-, 1.1.1.284
   H(+) + NADH(2-) + S-formylglutathionate(1-) <-> S-(hydroxymethyl)glutathione(1-) + NAD(+)  (intracellular)
   Genes: SerAS13_1527
   KEGG R06983

17. methanol:NAD+ oxidoreductase (MNXR640_i), EC 1.1.1.244
   H(+) + NADH(2-) + formaldehyde <-> methanol + NAD(+)  (intracellular)
   Genes: SerAS13_3309 or SerAS13_3476
   KEGG R00605

18. Methanol:oxygen oxidereductase (MNXR10335_i), EC 1.1.3.13
   hydrogen peroxide + formaldehyde <-> methanol + dioxygen  (intracellular)
   Genes: SerAS13_3309 or SerAS13_3476
   KEGG R00608

19. methanol:ferricytochrome-c oxidoreductase (MNXR14745_i), EC 1.1.2.7
   2 H(+) + 2 ferrocytochrome c + formaldehyde <-> methanol + 2 ferricytochrome c  (intracellular)
   Genes: SerAS13_3309 or SerAS13_3476
   KEGG R01146

20. O-phospho-L-serine phosphohydrolase (MNXR4486_i), EC 3.1.3.2, 3.1.3.26, 3.1.3.3, 3.1.3.8
   H2O + O-phospho-L-serine <-> L-serine + phosphate  (intracellular)
   Genes: SerAS13_0606
   KEGG R00582

21. 5,10-Methylenetetrahydrofolate:glycine hydroxymethyltransferase (MNXR2619_i), EC 2.1.2.1
   (6R)-5,10-methylenetetrahydrofolate + H2O + glycine <-> L-serine + (6S)-5,6,7,8-tetrahydrofolate  (intracellular)
   Genes: SerAS13_3840 or SerAS13_4124
   KEGG R00945

22. 5,10-methylenetetrahydromethanopterin:glycine hydroxymethyltransferase (MNXR18595_i), EC 2.1.2.-, 2.1.2.1
   H2O + glycine + 5,10-methylenetetrahydromethanopterin(3-) <-> L-serine + 5,6,7,8-tetrahydromethanopterin(3-)  (intracellular)
   Genes: SerAS13_3840
   KEGG R09099

23. L-Serine:glyoxylate aminotransferase (MNXR5465_i), EC 2.6.1.45
   L-serine + glyoxylate <-> glycine + 3-hydroxypyruvate  (intracellular)
   Genes: SerAS13_3840
   KEGG R00588

24. acetyl-CoA:phosphate acetyltransferase (MNXR4502_i), EC 2.3.1.8
   CoA + acetyl phosphate(2-) <-> acetyl-CoA(4-) + phosphate  (intracellular)
   Genes: SerAS13_3517
   KEGG R00230

25. Acetate:CoA ligase (AMP-forming) (MNXR453_i), EC 6.2.1.1
   diphosphate(3-) + AMP + acetyl-CoA(4-) <-> CoA + acetate + ATP  (intracellular)
   Genes: SerAS13_0258
   KEGG R00235

26. ATP:acetate phosphotransferase (MNXR390_i), EC 2.7.2.1, 2.7.2.15
   acetyl phosphate(2-) + ADP <-> acetate + ATP  (intracellular)
   Genes: SerAS13_3516
   KEGG R00315

27. S-Formylglutathione hydrolase (MNXR4826_i), EC 3.1.2.12
   H2O + S-formylglutathionate(1-) <-> H(+) + formate + glutathione  (intracellular)
   Genes: SerAS13_1526
   KEGG R00527

28. (R)-2-phospho-3-sulfolactate phosphohydrolase (MNXR4481_i), EC 3.1.3.71
   (2R)-2-O-phosphonato-3-sulfonatolactate(4-) + H2O <-> (R)-3-sulfolactate + phosphate  (intracellular)
   Genes: SerAS13_2289
   KEGG R05789